AGORA2 Staphylococcus aureus 04 02981: Aminosugar metabolism
Organism: Staphylococcus aureus 04 02981
13 reactions and 16 genes.

1. N-Acetylneuraminate lyase (ACNML), EC 4.1.3.3
   N-acetylneuraminate → N-acetyl-D-mannosamine + Pyruvate  (cytosol)
   Genes: SA2981_RS01610

2. N-Acetyl-D-Mannosamine Kinase (AMANK), EC 2.7.1.60
   N-acetyl-D-mannosamine + ATP → N-acetyl-D-mannosamine 6-phosphate(2-) + ADP + H+  (cytosol)
   Genes: SA2981_RS01615

3. N-acetylmannosamine 6-phosphate epimerase (AMANAPEr), EC 5.1.3.9
   N-acetyl-D-mannosamine 6-phosphate(2-) ⇌ N-acetyl-D-glucosamine 6-phosphate(2-)  (cytosol)
   Genes: SA2981_RS01625

4. N-Acetylglucosamine-6-Phosphate Deacetylase (AGDC), EC 3.5.1.25
   N-acetyl-D-glucosamine 6-phosphate(2-) + H2O → Acetate + D-Glucosamine 6-phosphate  (cytosol)
   Genes: SA2981_RS03595

5. Glucosamine-6-Phosphate Deaminase (G6PDA), EC 3.5.99.6
   D-Glucosamine 6-phosphate + H2O → D-Fructose 6-phosphate + Ammonium  (cytosol)
   Genes: SA2981_RS02915

6. Glutamine-Fructose-6-Phosphate Transaminase (GF6PTA), EC 2.6.1.16
   D-Fructose 6-phosphate + L-glutamine → D-Glucosamine 6-phosphate + L-glutamate  (cytosol)
   Genes: 703339.3.2134.peg

7. UDP-N-acetyl-D-glucosamine 2-epimerase (Hydrolysis) (UAG2EMA), EC 3.2.1.183, 5.1.3.14, 5.1.3.7
   H2O + UDP-N-acetyl-alpha-D-glucosamine(2-) ⇌ N-acetyl-D-mannosamine + H+ + UDP  (cytosol)
   Genes: SA2981_RS11080 or SA2981_RS00775 or SA2981_RS00820

8. UDP-N-Acetylglucosamine Diphosphorylase (UAGDP), EC 2.7.7.23
   N-Acetyl-D-glucosamine 1-phosphate + H+ + UTP → Diphosphate + UDP-N-acetyl-alpha-D-glucosamine(2-)  (cytosol)
   Genes: 703339.3.479_5_4.peg

9. UDP-N-acetylglucosamine 2-epimerase (UAG2E), EC 5.1.3.14
   UDP-N-acetyl-alpha-D-glucosamine(2-) ⇌ UDP-N-acetyl-D-mannosamine  (cytosol)
   Genes: SA2981_RS00820 or SA2981_RS00775 or SA2981_RS11080

10. beta-1,4-N-acetylmannosaminyltransferase (UACMAMAT), EC 2.4.1.187
   UDP-N-acetyl-D-mannosamine + Undecaprenyl diphospho N-acetyl-glucosamine ⇌ N-Acetyl-beta-D-mannosaminyl-1,4-N-acetyl-D- glucosaminyldiphosphoundecaprenol + H+ + UDP  (cytosol)
   Genes: SA2981_RS03255

11. UDP-N-acetyl-D-mannosamine oxidoreductase (UACMAMO), EC 1.1.1.336
   H2O + 2 NAD+ + UDP-N-acetyl-D-mannosamine → 3 H+ + 2 NADH + UDP-N-acetyl-D-mannosaminouronate  (cytosol)
   Genes: SA2981_RS00815

12. UDP-N-Acetylglucosamine 4-Epimerase (UAG4E), EC 5.1.3.7
   UDP-N-acetyl-alpha-D-glucosamine(2-) ⇌ UDP-N-acetyl-D-galactosamine(2-)  (cytosol)
   Genes: SA2981_RS00635 or SA2981_RS00810

13. UDP-N-acetylglucosamine 1-carboxyvinyltransferase (EC 2.5.1.7) (UAGCVT_r)
   Phosphoenolpyruvate + UDP-N-acetyl-alpha-D-glucosamine(2-) ⇌ phosphate + UDP-N-acetyl-3-O-(1-carboxyvinyl)-D-glucosamine  (cytosol)
   Genes: SA2981_RS11020 or SA2981_RS11145

Genes: SA2981_RS01610, SA2981_RS03595, SA2981_RS01625, SA2981_RS01615, SA2981_RS02915, 703339.3.2134.peg, SA2981_RS03255, SA2981_RS00815, SA2981_RS00820, SA2981_RS00775, SA2981_RS11080, SA2981_RS00635, SA2981_RS00810, SA2981_RS11020, SA2981_RS11145, 703339.3.479_5_4.peg